One subsystem of Path2Models BMID000000142802, a genome-scale metabolic model of Listeria monocytogenes SLCC5850: 2 reactions and 1 gene.
The model assigns no subsystems; reactions are grouped by the KEGG pathway of their KEGG reaction, so a group may be only a fragment of its pathway. Arrows are two-way because the pipeline did not curate directions.

- H(+) + NADH(2-) + 1-naphthaldehyde <-> (1-naphthyl)methanol + NAD(+) in the intracellular. 1-hydroxymethylnaphthalene:NAD+ oxidoreductase (EC 1.1.1.1), encoded by LMOSLCC5850_1699.
- H(+) + NADH(2-) + 2-naphthaldehyde <-> (2-naphthyl)methanol + NAD(+) in the intracellular. (2-naphthyl)methanol:NAD+ oxidoreductase (EC 1.1.1.1, 1.1.1.90), encoded by LMOSLCC5850_1699.

Subsystem: Naphthalene degradation